Pathway: Carbon fixation in photosynthetic organisms - Pseudomonas putida S16
KEGG pathway ppt00710
Organism: Pseudomonas putida S16 (Prokaryotes > Bacteria > other Gammaproteobacteria > Pseudomonas)
Derived from the reference map by orthology, which does not show that the pathway is active here.
Class: Metabolism > Energy metabolism

## CAM (Crassulacean acid metabolism), dark (module M00168, complete in this genome)
1) Phosphoenolpyruvate + CO2 => Oxaloacetate. Orthophosphate + Oxaloacetate <=> H2O + Phosphoenolpyruvate + CO2 (R00345, EC 4.1.1.31). Catalysed by phosphoenolpyruvate carboxylase: PPS_1156.
2) Oxaloacetate => (S)-Malate. (S)-Malate + NAD+ <=> Oxaloacetate + NADH + H+ (R00342, EC 1.1.1.37). Catalysed by malate dehydrogenase: PPS_0655.

## Reductive pentose phosphate cycle (Calvin cycle) (module M00165, partly present)
1) CO2 + D-Ribulose 1,5-bisphosphate => 3-Phospho-D-glycerate. Reaction R00024. No gene is listed for this step.
2) 3-Phospho-D-glycerate => 3-Phospho-D-glyceroyl phosphate. ATP + 3-Phospho-D-glycerate <=> ADP + 3-Phospho-D-glyceroyl phosphate (R01512, EC 2.7.2.3). Catalysed by phosphoglycerate kinase: PPS_4807.
3) 3-Phospho-D-glyceroyl phosphate => D-Glyceraldehyde 3-phosphate. D-Glyceraldehyde 3-phosphate + Orthophosphate + NAD+ <=> 3-Phospho-D-glyceroyl phosphate + NADH + H+ (R01061, EC 1.2.1.12). Catalysed by glyceraldehyde 3-phosphate dehydrogenase (phosphorylating): PPS_1038, PPS_1716.
4) D-Glyceraldehyde 3-phosphate <=> Glycerone phosphate (R01015, EC 5.3.1.1). Catalysed by triosephosphate isomerase (TIM): PPS_4561.
5) D-Glyceraldehyde 3-phosphate + Glycerone phosphate => D-Fructose 1,6-bisphosphate. D-Fructose 1,6-bisphosphate <=> Glycerone phosphate + D-Glyceraldehyde 3-phosphate (R01068, EC 4.1.2.13). Catalysed by fructose-bisphosphate aldolase, class II: PPS_4804.
6) D-Fructose 1,6-bisphosphate => D-Fructose 6-phosphate. D-Fructose 1,6-bisphosphate + H2O <=> D-Fructose 6-phosphate + Orthophosphate (R00762, EC 3.1.3.11). Catalysed by fructose-1,6-bisphosphatase I: PPS_4885.
7) D-Fructose 6-phosphate + D-Glyceraldehyde 3-phosphate <=> D-Erythrose 4-phosphate + D-Xylulose 5-phosphate (R01067, EC 2.2.1.1). Catalysed by transketolase: PPS_2236, PPS_2237, PPS_3480, PPS_3481, PPS_4809.
8) D-Erythrose 4-phosphate + Glycerone phosphate => Sedoheptulose 1,7-bisphosphate. Sedoheptulose 1,7-bisphosphate <=> Glycerone phosphate + D-Erythrose 4-phosphate (R01829, EC 4.1.2.13). Catalysed by fructose-bisphosphate aldolase, class II: PPS_4804.
9) From the product of step 7: D-Erythrose 4-phosphate + D-Fructose 6-phosphate => Sedoheptulose 7-phosphate + D-Glyceraldehyde 3-phosphate. Sedoheptulose 7-phosphate + D-Glyceraldehyde 3-phosphate <=> D-Erythrose 4-phosphate + D-Fructose 6-phosphate (R08575, EC 2.2.1.2). Catalysed by transaldolase: PPS_1735.
10) From the product of step 8: Sedoheptulose 1,7-bisphosphate => Sedoheptulose 7-phosphate. Reaction R01845. No gene is listed for this step.
11) Sedoheptulose 7-phosphate + D-Glyceraldehyde 3-phosphate <=> D-Ribose 5-phosphate + D-Xylulose 5-phosphate (R01641, EC 2.2.1.1). Catalysed by transketolase: PPS_2236, PPS_2237, PPS_3480, PPS_3481, PPS_4809.
12) D-Ribose 5-phosphate <=> D-Ribulose 5-phosphate (R01056, EC 5.3.1.6). Catalysed by ribose 5-phosphate isomerase A: PPS_4998.
13) From the product of step 11: D-Xylulose 5-phosphate => D-Ribulose 5-phosphate. D-Ribulose 5-phosphate <=> D-Xylulose 5-phosphate (R01529, EC 5.1.3.1). Catalysed by ribulose-phosphate 3-epimerase: PPS_0411.
14) D-Ribulose 5-phosphate => D-Ribulose 1,5-bisphosphate. Reaction R01523. No gene is listed for this step.

## Further reactions
* Oxaloacetate => Phosphoenolpyruvate. ATP + Oxaloacetate <=> ADP + Phosphoenolpyruvate + CO2 (R00341, EC 4.1.1.49). Catalysed by phosphoenolpyruvate carboxykinase (ATP): PPS_0246.
* (S)-Malate <=> Pyruvate + CO2. (S)-Malate + NADP+ <=> Pyruvate + CO2 + NADPH + H+ (R00216, EC 1.1.1.40). Catalysed by malate dehydrogenase (oxaloacetate-decarboxylating)(NADP+): PPS_4930.

## Modules complete in this genome
* CAM (Crassulacean acid metabolism), dark (M00168)
